Cardiolipin Biosynthesis CL(16:0/16:0/i-17:0/i-24:0) (SMP0301572)

Organism: Mus musculus
Category: Metabolite Pathway / Metabolic

Summary:
Cardiolipin (CL) is an important component of the inner mitochondrial membrane where it constitutes about 20% of the total lipid composition. It is essential for the optimal function of numerous enzymes that are involved in mitochondrial energy metabolism (Wikipedia). Cardiolipin biosynthesis occurs mainly in the mitochondria, but there also exists an alternative synthesis route for CDP-diacylglycerol that takes place in the endoplasmic reticulum. This second route may supplement this pathway. All membrane-localized enzymes are coloured dark green in the image. First, dihydroxyacetone phosphate (or glycerone phosphate) from glycolysis is used by the cytosolic enzyme glycerol-3-phosphate dehydrogenase [NAD(+)] to synthesize sn-glycerol 3-phosphate. Second, the mitochondrial outer membrane enzyme glycerol-3-phosphate acyltransferase esterifies an acyl-group to the sn-1 position of sn-glycerol 3-phosphate to form 1-acyl-sn-glycerol 3-phosphate (lysophosphatidic acid or LPA). Third, the enzyme 1-acyl-sn-glycerol-3-phosphate acyltransferase converts LPA into phosphatidic acid (PA or 1,2-diacyl-sn-glycerol 3-phosphate) by esterifying an acyl-group to the sn-2 position of the glycerol backbone. PA is then transferred to the inner mitochondrial membrane to continue cardiolipin synthesis. Fourth, magnesium-dependent phosphatidate cytidylyltransferase catalyzes the conversion of PA into CDP-diacylglycerol. Fifth, CDP-diacylglycerol--glycerol-3-phosphate 3-phosphatidyltransferase synthesizes phosphatidylglycerophosphate (PGP). Sixth, phosphatidylglycerophosphatase and protein-tyrosine phosphatase dephosphorylates PGP to form phosphatidylglycerol (PG). Last, cardiolipin synthase catalyzes the synthesis of cardiolipin by transferring a phosphatidyl group from a second CDP-diacylglycerol to PG. It requires a divalent metal cation cofactor.

Proteins:
Glycerol-3-phosphate dehydrogenase [NAD(+)], cytoplasmic (Gpd1, P13707); Glycerol-3-phosphate dehydrogenase [NAD(+)], cytoplasmic (Gpd1, Q5DTS5); 1-Acyl-sn-glycerol-3-phosphate acyltransferase epsilon (Agpat5, Q9D1E8); 1-acyl-sn-glycerol-3-phosphate acyltransferase epsilon (Agpat5, Q8CGN6); Phosphatidate cytidylyltransferase 2 (Cds2, Q99L43); Phosphatidate cytidylyltransferase 2 (Cds2, Q6NSU1); CDP-diacylglycerol--glycerol-3-phosphate 3-phosphatidyltransferase, mitochondrial (Pgs1, Q8BHF7); CDP-diacylglycerol--glycerol-3-phosphate 3-phosphatidyltransferase, mitochondrial (Pgs1, Q8R4R7); Phosphatidylglycerophosphatase and protein-tyrosine phosphatase 1 (Ptpmt1, Q66GT5); Phosphatidylglycerophosphatase and protein-tyrosine phosphatase 1 (Ptpmt1, Q9D622); Glycerol-3-phosphate acyltransferase; Cardiolipin synthase

Genes in the diagram:
Gpam, Crls1

Metabolites:
CDP-DG(14:0/14:0); CDP-DG(16:0/14:0); Coenzyme A; Cytidine monophosphate; Cytidine triphosphate; Dihydroxyacetone phosphate; Glycerol 3-phosphate; Hydrogen Ion; LysoPA(16:0/0:0); NAD; NADH; Oleoyl-CoA; PA(16:0/14:0); PG(16:0/16:0); PGP(16:0/14:0); Phosphate; Pyrophosphate; Tetradecanoyl-CoA ; Water

Reactions among these elements:
1. Dihydroxyacetone phosphate + NADH => Glycerol 3-phosphate + NAD; catalysed by Glycerol-3-phosphate dehydrogenase [NAD(+)], cytoplasmic (Gpd1)

References:
PMID 3027100, PMID 3755721, PMID 3015943, PMID 1721057, PMID 16682971, PMID 16141072